Organism: Serratia liquefaciens ATCC 27592
Category: Metabolite Pathway / Metabolic
Propagated by homology from SMP0001054

## Summary
Phospholipids are membrane components in E. coli. The major phospholipids of E. coli are phosphatidylethanolamine, phosphatidylglycerol, and cardiolipin. All phospholipids contain sn-glycerol-3-phosphate esterified with fatty acids at the sn-1 and sn-2 positions. The reaction starts from a glycerone phosphate (dihydroxyacetone phosphate) produced in glycolysis. The glycerone phosphate is transformed into an sn-glycerol 3-phosphate (glycerol 3 phosphate) by NADPH-driven glycerol-3-phosphate dehydrogenase. sn-Glycerol 3-phosphate is transformed to a 1-acyl-sn-glycerol 3-phosphate (lysophosphatidic acid). This can be achieved by an sn-glycerol-3-phosphate acyltransferase that interacts either with a long-chain acyl-CoA or with an acyl-[acp]. The 1-acyl-sn-glycerol 3-phosphate is transformed into a 1,2-diacyl-sn-glycerol 3-phosphate (phosphatidic acid) through a 1-acylglycerol-3-phosphate O-acyltransferase. This compound is then converted into a CPD-diacylglycerol through a CTP phosphatidate cytididyltransferase. CPD-diacylglycerol can be transformed either into an L-1-phosphatidylserine or an L-1-phosphatidylglycerol-phosphate through a phosphatidylserine synthase or a phosphatidylglycerophosphate synthase, respectively. The L-1-phosphatidylserine transforms into L-1-phosphatidylethanolamine through a phosphatidylserine decarboxylase. On the other hand, L-1-phosphatidylglycerol-phosphate gets transformed into an L-1-phosphatidyl-glycerol through a phosphatidylglycerophosphatase. These 2 products combine to produce a cardiolipin and an ethanolamine. The L-1 phosphatidyl-glycerol can also interact with cardiolipin synthase resulting in a glycerol and a cardiolipin.

Pathway: Phospholipid Biosynthesis CL(14:0/16:0/19:0cycw7/14:0) (SMP0611628)